GCA_000011065.1 (dienerlab/2026_strain_course): reductive monocarboxylic acid cycle
Organism: an organism or community that the file does not name
3 reactions and 1 gene.

reaction | equation | compartment | EC | gene rule | PMID
propanoyl-CoA:formate C-propanoyltransferase | CoA + 2-Oxobutyrate -> Formate + Propionyl-CoA | cytosol | 2.3.1.-, 2.3.1.54 | AE015928_1_4859 | -
Acetyl-CoA:formate C-acetyltransferase | Pyruvate + CoA -> Acetyl-CoA + Formate | cytosol | 2.3.1.54 | AE015928_1_4859 | -
pyruvate ferredoxin oxidoreductase | CO2 + H+ + Acetyl-CoA + 2 Reducedferredoxin <-> Pyruvate + CoA + 2 Oxidizedferredoxin | cytosol | 1.2.7.1 | - | -